Catechol branch of beta-ketoadipate pathway in Pseudomonas putida
Subsystem of Pseudomonas putida GB-1 SEED model (ModelSEED/ProjectNotebooks), a genome-scale metabolic model of Pseudomonas putida. It holds 5 reactions and 9 genes.

1. 2-Oxo-2,5-dihydrofuran-5-acetate delta3-delat2-isomerase (rxn02971), EC 5.3.3.4
   Muconolactone <-> 3-oxoadipate-enol-lactone  (cytosol)
   Genes: peg.2190

2. 4-Carboxymethylbut-3-en-4-olide enol-lactonohydrolase (rxn02144), EC 3.1.1.24
   H2O + 3-oxoadipate-enol-lactone -> H+ + 3-Oxoadipate  (cytosol)
   Genes: (peg.2248) or (peg.4406)

3. Succinyl-CoA:3-oxoadipate CoA-transferase (rxn02143), EC 2.8.3.6
   Succinyl-CoA + 3-Oxoadipate <-> Succinate + 3-Oxoadipyl-CoA  (cytosol)
   Genes: peg.3568 and peg.3569

4. Catechol:oxygen 1,2-oxidoreductase(decyclizing) (rxn00588), EC 1.13.11.1
   O2 + Catechol -> 2 H+ + cis,cis-Muconate  (cytosol)
   Genes: (peg.2191) or (peg.2664) or (peg.3289)

5. 2,5-Dihydro-5-oxofuran-2-acetate lyase (decyclizing) (rxn02782), EC 5.5.1.1
   Muconolactone <-> H+ + cis,cis-Muconate  (cytosol)
   Genes: peg.2189